394935.39 (emmamglass/ProbioticsAndWomensHealth): Valine, leucine and isoleucine degradation
Organism: Chromobacterium haemolyticum
19 reactions and 32 genes.
The model file names no subsystems; reactions are grouped by the subsystem or pathway that their identifiers have in BiGG, VMH, KEGG or MetaCyc, so a group may be only a fragment of its pathway.
Identifiers like fre:Franean1_4497 are KEGG genes, often of other species, which seem to stand in for this genome's matching genes.

1. Isovaleryl-Coa Dehydrogenase, EC 1.3.8.4, 1.3.99.10, 1.3.99.3
   Isovaleryl-CoA + FAD <=> Dimethylacryloyl-CoA + FADH2  (cytosol)
   Genes: fre:Franean1_4497 or bgq:X265_27645 or chae:CH06BL_33620 or bme:BMEII0495 or crz:D1345_15835 or pstt:CH92_00840 or eke:EK0264_13625

2. Enoyl-Coa Hydratase, 3-Hydroxyisovaleryl-Coa Forming, EC 4.2.1.17
   H2O + Dimethylacryloyl-CoA <=> 3-Hydroxyisovaleryl-CoA  (cytosol)
   Genes: anx:ACH33_09500 or chae:CH06BL_41430 or chae:CH06BL_20190 or dex:HWD60_13890 or crz:D1345_20090

3. Beta-Methylcrotonyl-Coa Carboxylase, EC 6.4.1.4
   ATP + H2CO3 + Dimethylacryloyl-CoA => ADP + Phosphate + H+ + 3-Methylglutaconyl-CoA  (cytosol)
   Genes: chae:CH06BL_36820 or chae:CH06BL_11950 or crz:D1345_15845

4. Methylglutaconyl-Coa Hydratase, EC 4.2.1.18
   HMG-CoA <=> 3-Methylglutaconyl-CoA + H2O  (cytosol)
   Genes: chae:CH06BL_11960 or chae:CH06BL_11370

5. Acetyl-Coa C-Acyltransferase, EC 2.3.1.16, 2.3.1.9
   2-Methylacetoacetyl-CoA + CoA <=> Acetyl-CoA + Propionyl-CoA  (cytosol)
   Genes: rbh:B4966_01230 or chae:CH06BL_41440 or crz:D1345_11810 or crz:D1345_10985

6. Methylmalonate-Semialdehyde Dehydrogenase (Acylating), EC 1.2.1.27
   (2S)-2-methyl-3-oxopropanoate + NAD + CoA <=> NADH + CO2 + Propionyl-CoA  (cytosol)
   Genes: chae:CH06BL_04090 or crz:D1345_09625

7. Propionyl-Coa Carboxylase, EC 6.4.1.3
   ATP + Propionyl-CoA + H2CO3 => D-methylmalonyl-CoA + ADP + Phosphate + H+  (cytosol)
   Genes: chae:CH06BL_36830

8. 3-Hydroxy-2-methylpropanoate:NAD+ oxidoreductase, EC 1.1.1.31, 1.1.1.35
   (2R)-3-hydroxy-2-methylpropanoate + NAD <=> NADH + H+ + (2S)-2-methyl-3-oxopropanoate  (cytosol)
   Genes: nen:NCHU2750_39990 or crz:D1345_09605 or agg:C1N71_08175

9. (S)-3-Hydroxyisobutyryl-CoA hydro-lyase, EC 4.2.1.17
   Methacrylyl-CoA + H2O <=> (S)-3-Hydroxyisobutyryl-CoA  (cytosol)
   Genes: anx:ACH33_09500 or chae:CH06BL_41430 or chae:CH06BL_20190 or dex:HWD60_13890 or crz:D1345_20090

10. Unsaturated Acyl-Coa Hydratase, EC 4.2.1.17
   2-methyl-3-hydroxy-butyryl-CoA <=> Tiglyl-CoA + H2O  (cytosol)
   Genes: anx:ACH33_09500 or chae:CH06BL_41430 or chae:CH06BL_20190 or dex:HWD60_13890 or crz:D1345_20090

11. (S)-Methylmalonate semialdehyde:NAD+ oxidoreductase, EC 1.2.1.3
   H2O + NAD + 3-Oxo-2-methylpropanoate <=> NADH + 2 H+ + Methylmalonate  (cytosol)
   Genes: bxe:Bxe_A0172

12. L-Alanine:3-oxopropanoate aminotransferase, EC 2.6.1.18
   L-Alanine + 3-Oxo-2-methylpropanoate <=> L-3-Amino-isobutyrate + Pyruvate  (cytosol)
   Genes: chae:CH06BL_04080

13. Valine Transaminase, EC 2.6.1.42, 2.6.1.6
   2-Oxoglutarate + L-Valine <=> L-Glutamate + 3-Methyl-2-oxobutanoate  (cytosol)
   Genes: chae:CH06BL_17670

14. Isoleucine Transaminase, EC 2.6.1.42
   L-Isoleucine + 2-Oxoglutarate <=> L-Glutamate + 3MOP  (cytosol)
   Genes: chae:CH06BL_17670

15. BRANCHED-CHAINAMINOTRANSFERLEU-RXN, EC 2.6.1.42, 2.6.1.6, 2.6.1.67
   L-Leucine + 2-Oxoglutarate <=> L-Glutamate + 4MOP  (cytosol)
   Genes: chae:CH06BL_17670

16. 3-methyl-2-oxobutanoate dehydrogenase, 4-Methyl-2-oxopentanoate transforming, EC 1.2.4.4
   4MOP + TPP + H+ <=> 3-Methyl-1-hydroxybutyl-TPP + CO2  (cytosol)
   Genes: app:CAP2UW1_1243 or sta:STHERM_c19760

17. 3-methyl-2-oxobutanoate dehydrogenase, 3-Methyl-2-oxopentanoate transforming, EC 1.2.4.4
   3MOP + TPP + H+ <=> 2-Methyl-1-hydroxybutyl-TPP + CO2  (cytosol)
   Genes: app:CAP2UW1_1243 or sta:STHERM_c19760

18. 3-methyl-2-oxobutanoate dehydrogenase, EC 1.2.4.4
   TPP + H+ + 3-Methyl-2-oxobutanoate <=> CO2 + 2-Methyl-1-hydroxypropyl-TPP  (cytosol)
   Genes: app:CAP2UW1_1243 or sta:STHERM_c19760

19. 3-methyl-2-oxobutanoate dehydrogenase, 2-Methyl-1-hydroxypropyl-ThPP transforming, EC 1.2.4.4
   2-Methyl-1-hydroxypropyl-TPP + Lipoamide <=> TPP + S-(2-Methylpropionyl)-dihydrolipoamide  (cytosol)
   Genes: app:CAP2UW1_1243 or sta:STHERM_c19760